De Novo Triacylglycerol Biosynthesis TG(22:4(7Z,10Z,13Z,16Z)/14:0/20:5(5Z,8Z,11Z,14Z,17Z)) (PW175425)

Organism: Rattus norvegicus
Category: Metabolic
Propagated by homology from PW026099

Reactions among these elements
1. Dihydroxyacetone phosphate + NADH => Glycerol 3-phosphate + NAD; catalyst: Glycerol-3-phosphate dehydrogenase [NAD(+)], cytoplasmic
2. Adrenoyl-CoA + Glycerol 3-phosphate => Coenzyme A + LysoPA(22:4(7Z,10Z,13Z,16Z)/0:0); catalyst: Glycerol-3-phosphate acyltransferase (Gpat2)
3. LysoPA(22:4(7Z,10Z,13Z,16Z)/0:0) + Tetradecanoyl-CoA  => Coenzyme A + PA(22:4(7Z,10Z,13Z,16Z)/14:0); catalyst: 1-Acyl-sn-glycerol-3-phosphate acyltransferase
4. PA(22:4(7Z,10Z,13Z,16Z)/14:0) + Water => DG(22:4(7Z,10Z,13Z,16Z)/14:0/0:0) + Phosphate; catalyst: Phosphatidate phosphatase
5. DG(22:4(7Z,10Z,13Z,16Z)/14:0/0:0) + Eicosapentaenoyl-CoA => TG(22:4(7Z,10Z,13Z,16Z)/14:0/20:5(5Z,8Z,11Z,14Z,17Z)) + Coenzyme A; catalyst: Diacylglycerol O-acyltransferase

Proteins
Glycerol-3-phosphate dehydrogenase [NAD(+)], cytoplasmic (Gpd1, Q5I0F4)

Metabolites
Adrenoyl-CoA; Coenzyme A; DG(22:4(7Z,10Z,13Z,16Z)/14:0/0:0); Dihydroxyacetone phosphate; Eicosapentaenoyl-CoA; Glycerol 3-phosphate; Hydrogen Ion; LysoPA(22:4(7Z,10Z,13Z,16Z)/0:0); NAD; NADH; PA(22:4(7Z,10Z,13Z,16Z)/14:0); Phosphate; Tetradecanoyl-CoA ; TG(22:4(7Z,10Z,13Z,16Z)/14:0/20:5(5Z,8Z,11Z,14Z,17Z)); Water

Summary
A triglyceride (TG, triacylglycerol, TAG, or triacylglyceride) is an ester derived from glycerol and three fatty acids. Triglycerides are the main constituents of body fat in humans and other animals, as well as vegetable fat. They are also present in the blood to enable the bidirectional transference of adipose fat and blood glucose from the liver, and are a major component of human skin oils. (Wikipedia) De novo biosynthesis of triglycerides is also known as the phosphatidic acid pathway, and it is mainly associated with the liver and adipose tissue. All membrane-localized enzymes are coloured dark green in the image. First, dihydroxyacetone phosphate (or glycerone phosphate) from glycolysis is used by the cytosolic enzyme glycerol-3-phosphate dehydrogenase [NAD(+)] to synthesize sn-glycerol 3-phosphate. Second, the mitochondrial outer membrane enzyme glycerol-3-phosphate acyltransferase esterifies an acyl-group to the sn-1 position of sn-glycerol 3-phosphate to form 1-acyl-sn-glycerol 3-phosphate (lysophosphatidic acid or LPA). The next three steps are localized to the endoplasmic reticulum membrane. The enzyme 1-acyl-sn-glycerol-3-phosphate acyltransferase converts LPA into phosphatidic acid (1,2-diacyl-sn-glycerol 3-phosphate) by esterifying an acyl-group to the sn-2 position of the glycerol backbone. Next, magnesium-dependent phosphatidate phosphatase catalyzes the conversion of phosphatidic acid into diacylglycerol. Last, the enzyme diacylglycerol O-acyltransferase synthesizes triacylglycerol from diacylglycerol and a fatty acyl-CoA.